A KEGG organism pathway
Organism: Orbus mooreae (Prokaryotes > Bacteria > other Gammaproteobacteria > Orbus) (part 6 of 6)
Projected from a reference pathway through KEGG orthologs, so not all of it need apply to this organism.

Further reactions
  Lactose <=> alpha-D-Glucose + D-Galactose. Lactose + H2O <=> alpha-D-Glucose + D-Galactose (R01678, EC 3.2.1.23). Catalysed by beta-galactosidase: RHO11_08895.
  Raffinose <=> Sucrose. Raffinose + H2O <=> D-Galactose + Sucrose (R01103, EC 3.2.1.22). Catalysed by alpha-galactosidase: RHO11_08195.
  Raffinose <=> Melibiose. Raffinose + H2O <=> Melibiose + D-Fructose (R02410, EC 3.2.1.26). Catalysed by beta-fructofuranosidase: RHO11_02660, RHO11_03840.
  Melibiose <=> D-Glucose. Melibiose + H2O <=> D-Galactose + D-Glucose (R01101, EC 3.2.1.22). Catalysed by alpha-galactosidase: RHO11_08195.
  Stachyose <=> D-Gal alpha 1->6D-Gal alpha 1->6D-Glucose. Stachyose + H2O <=> D-Gal alpha 1->6D-Gal alpha 1->6D-Glucose + D-Fructose (R03635, EC 3.2.1.26). Catalysed by beta-fructofuranosidase: RHO11_02660, RHO11_03840.
  D-Gal alpha 1->6D-Gal alpha 1->6D-Glucose <=> D-Galactose. D-Gal alpha 1->6D-Gal alpha 1->6D-Glucose + H2O <=> D-Galactose + Melibiose (R05549, EC 3.2.1.22). Catalysed by alpha-galactosidase: RHO11_08195.
  Raffinose <=> Stachyose. Stachyose + H2O <=> Raffinose + D-Galactose (R03634, EC 3.2.1.22). Catalysed by alpha-galactosidase: RHO11_08195.
  sn-Glycerol 3-phosphate <=> Glycerone phosphate. sn-Glycerol 3-phosphate + NAD+ <=> Glycerone phosphate + NADH + H+ (R00842, EC 1.1.1.94). Catalysed by glycerol-3-phosphate dehydrogenase (NAD(P)+): gpsA (RHO11_08340).
  sn-Glycerol 3-phosphate <=> Glycerone phosphate. sn-Glycerol 3-phosphate + NADP+ <=> Glycerone phosphate + NADPH + H+ (R00844, EC 1.1.1.94). Catalysed by glycerol-3-phosphate dehydrogenase (NAD(P)+): gpsA.
  sn-Glycerol 3-phosphate <=> 1-Acyl-sn-glycerol 3-phosphate. Acyl phosphate + sn-Glycerol 3-phosphate <=> 1-Acyl-sn-glycerol 3-phosphate + Orthophosphate (R12241, EC 2.3.1.275). Catalysed by acyl phosphate:glycerol-3-phosphate acyltransferase: plsY (RHO11_12895).
  1-Organyl-2-lyso-sn-glycero-3-phosphocholine <=> 1-Radyl-2-acyl-sn-glycero-3-phosphocholine. 1-Radyl-2-acyl-sn-glycero-3-phosphocholine + H2O <=> 1-Organyl-2-lyso-sn-glycero-3-phosphocholine + Carboxylate (R07387, EC 3.1.1.4). Catalysed by phospholipase A1/A2: RHO11_02340.
  1,2-Diacyl-sn-glycerol <=> Phosphatidate. ATP + 1,2-Diacyl-sn-glycerol <=> ADP + Phosphatidate (R02240, EC 2.7.1.107). Catalysed by diacylglycerol kinase (ATP): RHO11_09320.
  N-Acetyl-D-glucosamine 6-phosphate <=> D-Glucosamine 6-phosphate. N-Acetyl-D-glucosamine 6-phosphate + H2O <=> D-Glucosamine 6-phosphate + Acetate (R02059, EC 3.5.1.25). Catalysed by N-acetylglucosamine-6-phosphate deacetylase: nagA (RHO11_09180).
  N-Acetyl-D-glucosamine 6-phosphate <=> N-Acetylmuramic acid 6-phosphate. (R)-Lactate + N-Acetyl-D-glucosamine 6-phosphate <=> N-Acetylmuramic acid 6-phosphate + H2O (R08555, EC 4.2.1.126). Catalysed by N-acetylmuramic acid 6-phosphate etherase: murQ (RHO11_12975).
  Ethylene glycol <=> Glycolaldehyde. Ethylene glycol + NAD+ <=> Glycolaldehyde + NADH + H+ (R01781, EC 1.1.1.77). Catalysed by lactaldehyde reductase: fucO (RHO11_04090), fucO (RHO11_10305).
  Lactosylceramide <=> Globotriaosylceramide. H2O + Globotriaosylceramide <=> D-Galactose + Lactosylceramide (R05961, EC 3.2.1.22). Catalysed by alpha-galactosidase: RHO11_08195.
  Pectate <=> 4-(4-Deoxy-alpha-D-gluc-4-enuronosyl)-D-galacturonate. Pectate <=> 4-(4-Deoxy-alpha-D-gluc-4-enuronosyl)-D-galacturonate + Pectate (R02361, EC 4.2.2.2, 4.2.2.9). Catalysed by pectate lyase: RHO11_10805; pectate disaccharide-lyase: RHO11_10815.
  4-(4-Deoxy-alpha-D-gluc-4-enuronosyl)-D-galacturonate <=> 5-Dehydro-4-deoxy-D-glucuronate. 4-(4-Deoxy-alpha-D-gluc-4-enuronosyl)-D-galacturonate <=> 2 5-Dehydro-4-deoxy-D-glucuronate (R04382, EC 4.2.2.6). Catalysed by oligogalacturonide lyase: RHO11_10825.
  5-Dehydro-4-deoxy-D-glucuronate <=> (4S)-4,6-Dihydroxy-2,5-dioxohexanoate (R04383, EC 5.3.1.17). Catalysed by 4-deoxy-L-threo-5-hexosulose-uronate ketol-isomerase: kduI (RHO11_09045).
  Digalacturonate <=> 4-Deoxy-L-threo-hex-4-enopyranuronate. Digalacturonate <=> 4-Deoxy-L-threo-hex-4-enopyranuronate + D-Galacturonate (R13198, EC 4.2.2.6). Catalysed by oligogalacturonide lyase: RHO11_10825.
  4-Deoxy-L-threo-hex-4-enopyranuronate <=> 5-Dehydro-4-deoxy-D-glucuronate (R13196, EC 4.2.99.25). Catalysed by unsaturated pyranuronate lyase: RHO11_10835.
  CDP-diacylglycerol <=> Phosphatidylglycerophosphate. CDP-diacylglycerol + sn-Glycerol 3-phosphate <=> CMP + Phosphatidylglycerophosphate (R01801, EC 2.7.8.5). Catalysed by CDP-diacylglycerol---glycerol-3-phosphate 3-phosphatidyltransferase: pgsA (RHO11_03190).
  Phosphatidylglycerophosphate <=> Phosphatidylglycerol. Phosphatidylglycerophosphate + H2O <=> Phosphatidylglycerol + Orthophosphate (R02029, EC 3.1.3.27). Catalysed by phosphatidylglycerophosphatase A: RHO11_12265; phosphatidylglycerophosphatase B: RHO11_03120.
  Cardiolipin <=> Phosphatidylglycerol. 2 Phosphatidylglycerol <=> Cardiolipin + Glycerol (R07390, EC 2.7.8.-). Catalysed by cardiolipin synthase A/B: cls (RHO11_12840).
  Cardiolipin <=> Phosphatidylglycerol. Phosphatidylglycerol + Phosphatidylethanolamine <=> Cardiolipin + Ethanolamine (R11062, EC 2.7.8.-). Catalysed by cardiolipin synthase C: RHO11_05575.
  D-Glucose 6-phosphate <=> D-Glucose. ATP + D-Glucose <=> ADP + D-Glucose 6-phosphate (R00299, EC 2.7.1.2). Catalysed by glucokinase: RHO11_02975.
  D-Glucose 6-phosphate <=> D-Fructose 6-phosphate (R00771, EC 5.3.1.9). Catalysed by glucose-6-phosphate isomerase: pgi.
  Lactosylceramide <=> Glucosylceramide. Lactosylceramide + H2O <=> Glucosylceramide + D-Galactose (R03355, EC 3.2.1.23). Catalysed by beta-galactosidase: RHO11_08895.
  Cys-Gly <=> Glycine + L-Cysteine. Cys-Gly + H2O <=> L-Cysteine + Glycine (R00899, EC 3.4.11.1, 3.4.11.2, 3.4.11.23, 3.4.13.-). Catalysed by leucyl aminopeptidase: RHO11_02145; aminopeptidase N: pepN (RHO11_07635); dipeptidase D: RHO11_00990; PepB aminopeptidase: pepB (RHO11_09080).
  Glutathione <=> R-S-Glutathione. RX + Glutathione <=> Halide + R-S-Glutathione (R03522, EC 2.5.1.18). Catalysed by glutathione S-transferase: RHO11_01135, RHO11_01395, gstA (RHO11_12305).
  R-S-Cysteinylglycine <=> S-Substituted L-cysteine. R-S-Cysteinylglycine + H2O <=> S-Substituted L-cysteine + Glycine (R04951, EC 3.4.11.1, 3.4.11.2, 3.4.11.23, 3.4.13.-). Catalysed by leucyl aminopeptidase: RHO11_02145; aminopeptidase N: pepN; dipeptidase D: RHO11_00990; PepB aminopeptidase: pepB.
  Glutathione disulfide <=> Glutathione. 2 Glutathione + NADP+ <=> Glutathione disulfide + NADPH + H+ (R00115, EC 1.8.1.7). Catalysed by glutathione reductase (NADPH): gorA (RHO11_06710).
  L-Fucono-1,5-lactone <=> L-Fuconate. L-Fucono-1,5-lactone + H2O <=> L-Fuconate (R10689, EC 3.1.1.120). Catalysed by L-fucono-1,5-lactonase: RHO11_06915.
  Pyridoxal <=> Pyridoxal phosphate. Pyridoxal phosphate + H2O <=> Pyridoxal + Orthophosphate (R00173, EC 3.1.3.74). Catalysed by pyridoxal phosphatase: RHO11_00715; sugar-phosphatase / pyridoxal phosphatase: RHO11_12035.
  4-Hydroxy-2-oxoglutarate <=> Glyoxylate. 4-Hydroxy-2-oxoglutarate <=> Pyruvate + Glyoxylate (R00470, EC 4.1.3.42). Catalysed by 2-dehydro-3-deoxyphosphogluconate aldolase / (4S)-4-hydroxy-2-oxoglutarate aldolase: RHO11_10030, eda.
  L-Asparagine <=> L-Aspartate. ATP + L-Aspartate + Ammonia <=> AMP + Diphosphate + L-Asparagine (R00483, EC 6.3.1.1). Catalysed by aspartate--ammonia ligase: asnA (RHO11_04235).
  L-Asparagine <=> L-Aspartate. ATP + L-Aspartate + L-Glutamine + H2O <=> AMP + Diphosphate + L-Asparagine + L-Glutamate (R00578, EC 6.3.5.4). Catalysed by asparagine synthase (glutamine-hydrolysing): asnB (RHO11_08615).
  ITP <=> IMP. ITP + H2O <=> IMP + Diphosphate (R00720, EC 3.6.1.66). Catalysed by XTP/dITP diphosphohydrolase: RHO11_05060; nucleoside triphosphate diphosphatase: mazG.
  ITP <=> IDP. ATP + IDP <=> ADP + ITP (R00722, EC 2.7.4.6). Catalysed by nucleoside-diphosphate kinase: ndk.
  Ethanol <=> Acetaldehyde. Ethanol + NAD+ <=> Acetaldehyde + NADH + H+ (R00754, EC 1.1.1.1). Catalysed by acetaldehyde dehydrogenase / alcohol dehydrogenase: adhE; alcohol dehydrogenase, propanol-preferring: adhP.
  Mannitol <=> D-Fructose. Mannitol + NAD+ <=> D-Fructose + NADH + H+ (R00868, EC 1.1.1.11). Catalysed by D-arabinitol 4-dehydrogenase: RHO11_03385.
  D-Ribose <=> D-Ribose 5-phosphate. ATP + D-Ribose <=> ADP + D-Ribose 5-phosphate (R01051, EC 2.7.1.15). Catalysed by ribokinase: rbsK (RHO11_02295).
  ADP-ribose <=> D-Ribose 5-phosphate. ADP-ribose + H2O <=> AMP + D-Ribose 5-phosphate (R01054, EC 3.6.1.13, 3.6.1.-). Catalysed by ADP-ribose diphosphatase: nudF (RHO11_12830).
  Butanal <=> Butanoyl-CoA. Butanal + CoA + NAD+ <=> Butanoyl-CoA + NADH + H+ (R01172, EC 1.2.1.10). Catalysed by acetaldehyde dehydrogenase / alcohol dehydrogenase: adhE.
  5-Methylcytosine <=> Thymine. 5-Methylcytosine + H2O <=> Thymine + Ammonia (R01411, EC 3.5.4.1). Catalysed by cytosine/creatinine deaminase: RHO11_11045.
  2-Dehydro-3-deoxy-D-xylonate <=> Pyruvate. 2-Dehydro-3-deoxy-D-xylonate <=> Pyruvate + Glycolaldehyde (R01782, EC 4.1.2.28). Catalysed by 2-dehydro-3-deoxy-D-pentonate aldolase: RHO11_04085.
  Deoxycytidine <=> dCMP. dCMP + H2O <=> Deoxycytidine + Orthophosphate (R01664, EC 3.1.3.5, 3.1.3.89). Catalysed by 5'/3'-nucleotidase: surE; 5'-nucleotidase: RHO11_13200; 5'-deoxynucleotidase: yfbR.
  (R)-S-Lactoylglutathione <=> (R)-Lactate. (R)-S-Lactoylglutathione + H2O <=> Glutathione + (R)-Lactate (R01736, EC 3.1.2.6). Catalysed by hydroxyacylglutathione hydrolase: gloB (RHO11_03590), RHO11_06775.
  2-Keto-D-gluconic acid <=> D-Gluconic acid. D-Gluconic acid + NADP+ <=> 2-Keto-D-gluconic acid + NADPH + H+ (R01739, EC 1.1.1.215). Catalysed by glyoxylate/hydroxypyruvate/2-ketogluconate reductase: RHO11_13155, RHO11_13160.
  O-Acetyl-L-homoserine <=> L-Homoserine. Acetyl-CoA + L-Homoserine <=> CoA + O-Acetyl-L-homoserine (R01776, EC 2.3.1.31). Catalysed by homoserine O-acetyltransferase/O-succinyltransferase: RHO11_07155; homoserine O-succinyltransferase/O-acetyltransferase: metA.
  Quinate <=> 3-Dehydroquinate. Quinate + PQQ <=> PQQH2 + 3-Dehydroquinate (R01873, EC 1.1.5.8). Catalysed by quinate dehydrogenase (quinone): RHO11_12605.
  Glutathionylspermidine <=> Spermidine + Glutathione. ATP + Glutathione + Spermidine <=> ADP + Orthophosphate + Glutathionylspermidine (R01917, EC 6.3.1.8). Catalysed by glutathionylspermidine amidase/synthetase: gss (RHO11_08135).
  Glutathionylspermidine <=> Spermidine + Glutathione. Glutathionylspermidine + H2O <=> Glutathione + Spermidine (R01918, EC 3.5.1.78). Catalysed by glutathionylspermidine amidase/synthetase: gss.
  O-Acetyl-L-homoserine <=> L-Homocysteine. O-Acetyl-L-homoserine + Thiosulfate + Thioredoxin + H+ <=> L-Homocysteine + Sulfite + Thioredoxin disulfide + Acetate (R02026). Catalysed by cystathionine gamma-synthase: metB.
  Mannitol <=> D-Mannitol 1-phosphate. D-Mannitol 1-phosphate + H2O <=> Mannitol + Orthophosphate (R02167, EC 3.1.3.22). Catalysed by mannitol-1-/sugar-/sorbitol-6-/2-deoxyglucose-6-phosphatase: hxpB (RHO11_12740).
  D-Mannitol 1-phosphate <=> D-Fructose 6-phosphate. D-Mannitol 1-phosphate + NAD+ <=> D-Fructose 6-phosphate + NADH + H+ (R00758, EC 1.1.1.17). Catalysed by mannitol-1-phosphate 5-dehydrogenase: RHO11_08420, RHO11_10570.
  Propane-1,2-diol <=> (S)-Lactaldehyde. Propane-1,2-diol + NAD+ <=> (S)-Lactaldehyde + NADH + H+ (R02257, EC 1.1.1.77). Catalysed by lactaldehyde reductase: fucO.
  (S)-Lactaldehyde <=> Methylglyoxal. (S)-Lactaldehyde + NAD+ <=> Methylglyoxal + NADH + H+ (R10715, EC 1.1.1.6). Catalysed by glycerol dehydrogenase: RHO11_10655, RHO11_13745.
  Arachidonate <=> Phosphatidylcholine. Phosphatidylcholine + H2O <=> 1-Acyl-sn-glycero-3-phosphocholine + Arachidonate (R01317, EC 3.1.1.4). Catalysed by phospholipase A1/A2: RHO11_02340.
  Nicotinamide-beta-riboside <=> Nicotinamide. Nicotinamide-beta-riboside + Orthophosphate <=> Nicotinamide + alpha-D-Ribose 1-phosphate (R02294, EC 2.4.2.1). Catalysed by purine-nucleoside phosphorylase: RHO11_05935; purine-nucleoside phosphorylase: deoD.
  Nicotinamide-beta-riboside <=> Nicotinamide D-ribonucleotide. Nicotinamide D-ribonucleotide + H2O <=> Nicotinamide-beta-riboside + Orthophosphate (R02323, EC 3.1.3.5). Catalysed by 5'/3'-nucleotidase: surE.
  Nicotinamide D-ribonucleotide <=> NAD+. NAD+ + H2O <=> AMP + Nicotinamide D-ribonucleotide (R00103, EC 3.6.1.22, 3.6.1.9). Catalysed by NAD+ diphosphatase: nudC; nucleoside triphosphate diphosphatase: mazG.
  Nicotinamide D-ribonucleotide <=> NAD+. ATP + Nicotinamide D-ribonucleotide <=> Diphosphate + NAD+ (R00137, EC 2.7.7.1, 2.7.7.18). Catalysed by nicotinate-nucleotide adenylyltransferase: nadD; HTH-type transcriptional regulator, transcriptional repressor of NAD biosynthesis genes: nadR.
  Nicotinamide-beta-riboside <=> Nicotinamide D-ribonucleotide. ATP + Nicotinamide-beta-riboside <=> ADP + Nicotinamide D-ribonucleotide (R02324, EC 2.7.1.22). Catalysed by HTH-type transcriptional regulator, transcriptional repressor of NAD biosynthesis genes: nadR.
  L-Rhamnose <=> L-Rhamnulose (R02437, EC 5.3.1.14). Catalysed by L-rhamnose isomerase: RHO11_10320.
  L-Rhamnulose <=> L-Rhamnulose 1-phosphate. ATP + L-Rhamnulose <=> ADP + L-Rhamnulose 1-phosphate (R03014, EC 2.7.1.5). Catalysed by rhamnulokinase: rhaB.
  L-Rhamnulose 1-phosphate <=> Glycerone phosphate. L-Rhamnulose 1-phosphate <=> Glycerone phosphate + (S)-Lactaldehyde (R02263, EC 4.1.2.19). Catalysed by rhamnulose-1-phosphate aldolase: rhaD.
  Deoxyuridine <=> dUMP. dUMP + H2O <=> Deoxyuridine + Orthophosphate (R02102, EC 3.1.3.5, 3.1.3.89). Catalysed by 5'/3'-nucleotidase: surE; 5'-nucleotidase: RHO11_13200; 5'-deoxynucleotidase: yfbR.
  Deoxyuridine <=> Uracil. Deoxyuridine + Orthophosphate <=> Uracil + 2-Deoxy-D-ribose 1-phosphate (R02484, EC 2.4.2.3, 2.4.2.1). Catalysed by uridine phosphorylase: RHO11_10335; purine-nucleoside phosphorylase: RHO11_05935; purine-nucleoside phosphorylase: deoD.
  (R)-Lactaldehyde <=> Methylglyoxal. (R)-Lactaldehyde + NAD+ <=> Methylglyoxal + NADH + H+ (R02527, EC 1.1.1.79). Catalysed by glyoxylate/hydroxypyruvate reductase: RHO11_11235.
  (R)-S-Lactoylglutathione <=> Methylglyoxal. (R)-S-Lactoylglutathione <=> Glutathione + Methylglyoxal (R02530, EC 4.4.1.5). Catalysed by lactoylglutathione lyase: gloA (RHO11_06360).
  Mannitol <=> D-Mannitol 1-phosphate. Protein N(pi)-phospho-L-histidine + Mannitol <=> Protein histidine + D-Mannitol 1-phosphate (R02704, EC 2.7.1.197). Catalysed by mannitol PTS system EIICBA or EIICB component: RHO11_08415, RHO11_10580.
  beta-D-Fructose 6-phosphate <=> alpha-D-Glucose 6-phosphate. alpha-D-Glucose 6-phosphate <=> beta-D-Fructose 6-phosphate (R02740, EC 5.3.1.9). Catalysed by glucose-6-phosphate isomerase: pgi.
  2-Deoxy-D-ribose 1-phosphate <=> 2-Deoxy-D-ribose 5-phosphate (R02749, EC 5.4.2.7). Catalysed by phosphopentomutase: deoB.
  2-Deoxy-D-ribose 5-phosphate <=> D-Glyceraldehyde 3-phosphate. 2-Deoxy-D-ribose 5-phosphate <=> D-Glyceraldehyde 3-phosphate + Acetaldehyde (R01066, EC 4.1.2.4). Catalysed by deoxyribose-phosphate aldolase: deoC (RHO11_05965).
  2-Deoxy-D-ribose 5-phosphate <=> Deoxyribose. 2-Deoxy-D-ribose 5-phosphate + ADP <=> Deoxyribose + ATP (R02750, EC 2.7.1.15). Catalysed by ribokinase: rbsK.
  3-Oxoacyl-[acyl-carrier protein] <=> (3R)-3-Hydroxyacyl-[acyl-carrier protein]. (3R)-3-Hydroxyacyl-[acyl-carrier protein] + NADP+ <=> 3-Oxoacyl-[acyl-carrier protein] + NADPH + H+ (R02767, EC 1.1.1.100). Catalysed by 3-oxoacyl-[acyl-carrier protein] reductase: fabG, RHO11_10470.
  (3R)-3-Hydroxyacyl-[acyl-carrier protein] <=> trans-2,3-Dehydroacyl-[acyl-carrier protein]. (3R)-3-Hydroxyacyl-[acyl-carrier protein] <=> trans-2,3-Dehydroacyl-[acyl-carrier protein] + H2O (R10208, EC 4.2.1.59). Catalysed by 3-hydroxyacyl-[acyl-carrier protein] dehydratase / trans-2-decenoyl-[acyl-carrier protein] isomerase: fabA; 3-hydroxyacyl-[acyl-carrier-protein] dehydratase: fabZ.
  UDP-N-acetylmuramoyl-L-alanine <=> UDP-N-acetylmuramoyl-L-alanyl-D-glutamate. ATP + UDP-N-acetylmuramoyl-L-alanine + D-Glutamate <=> ADP + Orthophosphate + UDP-N-acetylmuramoyl-L-alanyl-D-glutamate (R02783, EC 6.3.2.9). Catalysed by UDP-N-acetylmuramoylalanine--D-glutamate ligase: murD (RHO11_05875).
  UDP-N-acetylmuramoyl-L-alanyl-gamma-D-glutamyl-L-lysine <=> UDPMurNAc(oyl-L-Ala-D-gamma-Glu-L-Lys-D-Ala-D-Ala). ATP + UDP-N-acetylmuramoyl-L-alanyl-gamma-D-glutamyl-L-lysine + D-Alanyl-D-alanine <=> ADP + Orthophosphate + UDPMurNAc(oyl-L-Ala-D-gamma-Glu-L-Lys-D-Ala-D-Ala) (R04573, EC 6.3.2.10). Catalysed by UDP-N-acetylmuramoyl-tripeptide--D-alanyl-D-alanine ligase: murF.
  UDPMurNAc(oyl-L-Ala-D-gamma-Glu-L-Lys-D-Ala-D-Ala) <=> MurAc(oyl-L-Ala-D-gamma-Glu-L-Lys-D-Ala-D-Ala)-diphospho-undecaprenol. UDPMurNAc(oyl-L-Ala-D-gamma-Glu-L-Lys-D-Ala-D-Ala) + di-trans,poly-cis-Undecaprenyl phosphate <=> UMP + MurAc(oyl-L-Ala-D-gamma-Glu-L-Lys-D-Ala-D-Ala)-diphospho-undecaprenol (R05629, EC 2.7.8.13). Catalysed by phospho-N-acetylmuramoyl-pentapeptide-transferase: mraY.
  MurAc(oyl-L-Ala-D-gamma-Glu-L-Lys-D-Ala-D-Ala)-diphospho-undecaprenol <=> Undecaprenyl-diphospho-N-acetylmuramoyl-(N-acetylglucosamine)-L-alanyl-gamma-D-glutamyl-L-lysyl-D-alanyl-D-alanine. MurAc(oyl-L-Ala-D-gamma-Glu-L-Lys-D-Ala-D-Ala)-diphospho-undecaprenol + UDP-N-acetyl-alpha-D-glucosamine <=> Undecaprenyl-diphospho-N-acetylmuramoyl-(N-acetylglucosamine)-L-alanyl-gamma-D-glutamyl-L-lysyl-D-alanyl-D-alanine + UDP (R05662, EC 2.4.1.227). Catalysed by UDP-N-acetylglucosamine--N-acetylmuramyl-(pentapeptide) pyrophosphoryl-undecaprenol N-acetylglucosamine transferase: murG.
  XTP <=> Xanthosine 5'-phosphate. XTP + H2O <=> Xanthosine 5'-phosphate + Diphosphate (R02720, EC 3.6.1.66). Catalysed by XTP/dITP diphosphohydrolase: RHO11_05060.
  Pantetheine <=> Pantetheine 4'-phosphate. ATP + Pantetheine <=> ADP + Pantetheine 4'-phosphate (R02971, EC 2.7.1.33). Catalysed by type I pantothenate kinase: coaA.
  3-Mercaptolactate <=> Mercaptopyruvate. 3-Mercaptolactate + NAD+ <=> Mercaptopyruvate + NADH + H+ (R03104, EC 1.1.1.27). Catalysed by L-lactate dehydrogenase: RHO11_00420.
  UDP-N-acetylmuramoyl-L-alanine <=> UDP-N-acetylmuramate. ATP + UDP-N-acetylmuramate + L-Alanine <=> ADP + Orthophosphate + UDP-N-acetylmuramoyl-L-alanine (R03193, EC 6.3.2.8). Catalysed by UDP-N-acetylmuramate--alanine ligase: murC (RHO11_05860).
  O-Acetyl-L-homoserine <=> L-Cystathionine. O-Acetyl-L-homoserine + L-Cysteine <=> L-Cystathionine + Acetate (R03217, EC 2.5.1.48). Catalysed by cystathionine gamma-synthase: metB.
  3'-AMP <=> Adenosine. 3'-AMP + H2O <=> Adenosine + Orthophosphate (R01562, EC 3.1.3.6). Catalysed by 5'/3'-nucleotidase: surE.
  3'-UMP <=> Uridine. 3'-UMP + H2O <=> Uridine + Orthophosphate (R01877, EC 3.1.3.6). Catalysed by 5'/3'-nucleotidase: surE.
  Carbamate <=> Carbamoyl phosphate. ATP + Carbamate <=> ADP + Carbamoyl phosphate (R01395, EC 2.7.2.2, 6.3.5.5). Catalysed by carbamate kinase: RHO11_01335; carbamoyl-phosphate synthase large subunit: RHO11_03045, carB; carbamoyl-phosphate synthase small subunit: carA.
  D-Allose 6-phosphate <=> D-Allulose 6-phosphate (R09030, EC 5.3.1.6). Catalysed by ribose 5-phosphate isomerase B: rpiB, RHO11_03455, RHO11_10820.
  Selenophosphoric acid <=> L-Selenocysteinyl-tRNA(Sec). L-Seryl-tRNA(Sec) + Selenophosphoric acid <=> L-Selenocysteinyl-tRNA(Sec) + Orthophosphate (R08219, EC 2.9.1.1). Catalysed by L-seryl-tRNA(Ser) seleniumtransferase: RHO11_13665.
  Linoleate <=> Phosphatidylcholine. Phosphatidylcholine + H2O <=> 1-Acyl-sn-glycero-3-phosphocholine + Linoleate (R07064, EC 3.1.1.4). Catalysed by phospholipase A1/A2: RHO11_02340.
  Glutaminyl-tRNA <=> L-Glutamine. ATP + L-Glutamine + tRNA(Gln) <=> AMP + Diphosphate + Glutaminyl-tRNA (R03652, EC 6.1.1.18). Catalysed by glutaminyl-tRNA synthetase: glnS (RHO11_11055).
  3'-CMP <=> Cytidine. 3'-CMP + H2O <=> Cytidine + Orthophosphate (R02370, EC 3.1.3.6). Catalysed by 5'/3'-nucleotidase: surE.
  alpha-D-Galactosyl-(1->4)-beta-D-galactosyl-(1->4)-beta-D-glucosyl-(1<->1)-ceramide <=> Lactosylceramide. alpha-D-Galactosyl-(1->4)-beta-D-galactosyl-(1->4)-beta-D-glucosyl-(1<->1)-ceramide + H2O <=> D-Galactose + Lactosylceramide (R03618, EC 3.2.1.22). Catalysed by alpha-galactosidase: RHO11_08195.
  L-Selenocysteine <=> L-Selenocystathionine. O-Phosphorylhomoserine + L-Selenocysteine <=> L-Selenocystathionine + Orthophosphate (R04944, EC 2.5.1.48). Catalysed by cystathionine gamma-synthase: metB.
  L-Selenocystathionine <=> Selenohomocysteine. L-Selenocystathionine + H2O <=> Selenohomocysteine + Ammonia + Pyruvate (R04941, EC 4.4.1.13). Catalysed by cysteine-S-conjugate beta-lyase: metC; cysteine-S-conjugate beta-lyase: RHO11_09615.
  Selenohomocysteine <=> L-Selenomethionine. Selenohomocysteine + 5-Methyltetrahydropteroyltri-L-glutamate <=> L-Selenomethionine + Tetrahydropteroyltri-L-glutamate (R09365, EC 2.1.1.14). Catalysed by 5-methyltetrahydropteroyltriglutamate--homocysteine methyltransferase: metE.
  L-Selenomethionine <=> Selenomethionyl-tRNA(Met). ATP + L-Selenomethionine + tRNA(Met) <=> AMP + Diphosphate + Selenomethionyl-tRNA(Met) (R04773, EC 6.1.1.10). Catalysed by methionyl-tRNA synthetase: metG (RHO11_12500).
  L-Selenocysteine <=> L-Selenocystathionine. O-Succinyl-L-homoserine + L-Selenocysteine <=> L-Selenocystathionine + Succinate (R04946, EC 2.5.1.48). Catalysed by cystathionine gamma-synthase: metB.
  Guanosine 3'-phosphate <=> Guanosine. Guanosine 3'-phosphate + H2O <=> Guanosine + Orthophosphate (R02148, EC 3.1.3.6). Catalysed by 5'/3'-nucleotidase: surE.
  trans-3-Chloroallyl aldehyde <=> trans-3-Chloro-2-propene-1-ol. trans-3-Chloro-2-propene-1-ol + NAD+ <=> trans-3-Chloroallyl aldehyde + NADH + H+ (R05233, EC 1.1.1.1). Catalysed by acetaldehyde dehydrogenase / alcohol dehydrogenase: adhE; alcohol dehydrogenase, propanol-preferring: adhP.
  cis-3-Chloroallyl aldehyde <=> cis-3-Chloro-2-propene-1-ol. cis-3-Chloro-2-propene-1-ol + NAD+ <=> cis-3-Chloroallyl aldehyde + NADH + H+ (R05234, EC 1.1.1.1). Catalysed by acetaldehyde dehydrogenase / alcohol dehydrogenase: adhE; alcohol dehydrogenase, propanol-preferring: adhP.
  D-Arabitol <=> D-Xylulose. D-Arabitol + NAD+ <=> D-Xylulose + NADH + H+ (R05604, EC 1.1.1.11). Catalysed by D-arabinitol 4-dehydrogenase: RHO11_03385.
  D-Sorbitol <=> Sorbitol 6-phosphate. Protein N(pi)-phospho-L-histidine + D-Sorbitol <=> Protein histidine + Sorbitol 6-phosphate (R05820, EC 2.7.1.198). Catalysed by glucitol/sorbitol PTS system EIIA component: RHO11_00195, RHO11_07020; glucitol/sorbitol PTS system EIIB component: RHO11_07025; glucitol/sorbitol PTS system EIIC component: srlA (RHO11_07030).
  Sorbitol 6-phosphate <=> D-Fructose 6-phosphate. Sorbitol 6-phosphate + NAD+ <=> D-Fructose 6-phosphate + NADH + H+ (R07133, EC 1.1.1.140). Catalysed by sorbitol-6-phosphate 2-dehydrogenase: srlD (RHO11_07015).
  L-Allothreonine <=> Glycine. L-Allothreonine <=> Glycine + Acetaldehyde (R06171, EC 4.1.2.48). Catalysed by threonine aldolase: RHO11_03650.
  1-(1-Alkenyl)-sn-glycero-3-phosphoethanolamine <=> O-1-Alk-1-enyl-2-acyl-sn-glycero-3-phosphoethanolamine. O-1-Alk-1-enyl-2-acyl-sn-glycero-3-phosphoethanolamine + H2O <=> 1-(1-Alkenyl)-sn-glycero-3-phosphoethanolamine + Carboxylate (R07379, EC 3.1.1.4). Catalysed by phospholipase A1/A2: RHO11_02340.
  (R)-Lipoate <=> Lipoyl-AMP. ATP + (R)-Lipoate <=> Diphosphate + Lipoyl-AMP (R07770, EC 6.3.1.20). Catalysed by lipoate---protein ligase: RHO11_02360.
  1-Keto-D-chiro-inositol <=> 2,4,6/3,5-Pentahydroxycyclohexanone (R09952, EC 5.3.99.11). Catalysed by 2-keto-myo-inositol isomerase: RHO11_00095.
  Propane-1,2-diol <=> Hydroxyacetone. Propane-1,2-diol + NAD+ <=> Hydroxyacetone + NADH + H+ (R10717, EC 1.1.1.6). Catalysed by glycerol dehydrogenase: RHO11_10655, RHO11_13745.
  L-Allothreonine <=> L-2-Amino-3-oxobutanoic acid. L-Allothreonine + NADP+ <=> L-2-Amino-3-oxobutanoic acid + NADPH + H+ (R10851, EC 1.1.1.381). Catalysed by 3-hydroxy acid dehydrogenase / malonic semialdehyde reductase: RHO11_11150.
  (S)-2-Aminobutanoate <=> 2-Oxobutanoate. (S)-2-Aminobutanoate + 2-Oxoglutarate <=> 2-Oxobutanoate + L-Glutamate (R10991, EC 2.6.1.42). Catalysed by branched-chain amino acid aminotransferase: RHO11_11900.
  (S)-2-Aminobutanoate <=> gamma-L-Glutamyl-L-2-aminobutyrate. ATP + L-Glutamate + (S)-2-Aminobutanoate <=> ADP + Orthophosphate + gamma-L-Glutamyl-L-2-aminobutyrate (R10993, EC 6.3.2.2). Catalysed by glutamate---cysteine ligase: gshA.
  gamma-L-Glutamyl-L-2-aminobutyrate <=> Ophthalmate. ATP + gamma-L-Glutamyl-L-2-aminobutyrate + Glycine <=> ADP + Orthophosphate + Ophthalmate (R10994, EC 6.3.2.3). Catalysed by glutathione synthase: gshB.
  (R)-Lipoate <=> Enzyme N6-(lipoyl)lysine. ATP + (R)-Lipoate + [Lipoyl-carrier protein]-L-lysine <=> Protein N6-(lipoyl)lysine + AMP + Diphosphate (R11143, EC 6.3.1.20). Catalysed by lipoate---protein ligase: RHO11_02360.
  H. pylori KDO2-lipid IVA <=> Stearoyl-KDO2-lipid IVA. Octadecanoyl-[acyl-carrier protein] + H. pylori KDO2-lipid IVA <=> Stearoyl-KDO2-lipid IVA + Acyl-carrier protein (R12193, EC 2.3.1.-). Catalysed by Kdo2-lipid IVA lauroyltransferase/acyltransferase: RHO11_07180.
  Acyl-[acyl-carrier protein] <=> Acyl phosphate. Acyl-[acyl-carrier protein] + Orthophosphate <=> Acyl phosphate + Acyl-carrier protein (R12240, EC 2.3.1.274). Catalysed by phosphate acyltransferase: plsX (RHO11_06825).
  (R)-Lipoate <=> Lipoylprotein. ATP + (R)-Lipoate + Glycine cleavage system H <=> Lipoylprotein + AMP + Diphosphate (R12433, EC 6.3.1.20). Catalysed by lipoate---protein ligase: RHO11_02360.
  Dihydrolipoate <=> Dihydrolipoyl-AMP. ATP + Dihydrolipoate <=> Dihydrolipoyl-AMP + Diphosphate (R12434). Catalysed by lipoate---protein ligase: RHO11_02360.
  beta-L-Fucopyranose <=> L-Fucono-1,5-lactone. beta-L-Fucopyranose + NADP+ <=> L-Fucono-1,5-lactone + NADPH + H+ (R13105, EC 1.1.1.435). Catalysed by L-fucose dehydrogenase: RHO11_06920.
  Acyl-[acyl-carrier protein] + Malonyl-[acyl-carrier protein] <=> 3-Oxoacyl-[acyl-carrier protein] + CO2 + Acyl-carrier protein (R02768, EC 2.3.1.179, 2.3.1.41). Catalysed by 3-oxoacyl-[acyl-carrier-protein] synthase I: fabB, RHO11_10480; 3-oxoacyl-[acyl-carrier-protein] synthase II: fabF, RHO11_10465.

Other genes on the map
  atpB (RHO11_08845): (GenBank) F0F1 ATP synthase subunit A [K02108]
  atpF (RHO11_08835): (GenBank) F0F1 ATP synthase subunit B [K02109]
  atpE (RHO11_08840): (GenBank) F0F1 ATP synthase subunit C [K02110]
  atpA (RHO11_08825): (GenBank) F0F1 ATP synthase subunit alpha [K02111; EC 7.1.2.2, 7.2.2.1]
  atpD (RHO11_08815): (GenBank) F0F1 ATP synthase subunit beta [K02112; EC 7.1.2.2, 7.2.2.1]
  atpH (RHO11_08830): (GenBank) F0F1 ATP synthase subunit delta [K02113]
  RHO11_08810: F0F1 ATP synthase subunit epsilon [K02114]
  atpG (RHO11_08820): (GenBank) F0F1 ATP synthase subunit gamma [K02115]
  nagB (RHO11_09185): (GenBank) glucosamine-6-phosphate deaminase [K02564; EC 3.5.99.6]
  rfaC (RHO11_13815): (GenBank) lipopolysaccharide heptosyltransferase RfaC [K02841; EC 2.4.99.23]
  rfaF (RHO11_13810): (GenBank) ADP-heptose--LPS heptosyltransferase RfaF [K02843; EC 2.4.99.24]
  RHO11_03070: glycosyltransferase [K03275; EC 2.4.1.-]
  ftsI (RHO11_05895): (GenBank) peptidoglycan glycosyltransferase FtsI [K03587; EC 3.4.16.4]
  mtgA (RHO11_09020): (GenBank) monofunctional biosynthetic peptidoglycan transglycosylase [K03814; EC 2.4.99.28]
  RHO11_11105: NAD(P)/FAD-dependent oxidoreductase [K03885; EC 1.6.5.9]
  mrcB (RHO11_11745): (GenBank) bifunctional glycosyl transferase/transpeptidase [K05365; EC 2.4.99.28, 3.4.16.4]
  RHO11_07420: transglycosylase domain-containing protein [K05366; EC 2.4.99.28, 3.4.16.4]
  pbpC (RHO11_01400): (GenBank) penicillin-binding protein 1C [K05367; EC 2.4.99.28]
  pbpC (RHO11_06630): (GenBank) peptidoglycan glycosyltransferase PbpC [K05367; EC 2.4.99.28]
  mrdA (RHO11_09505): (GenBank) penicillin-binding protein 2 [K05515; EC 3.4.16.4]
  RHO11_09515: serine hydrolase [K07258; EC 3.4.16.4]
  dacB (RHO11_09935): (GenBank) serine-type D-Ala-D-Ala carboxypeptidase [K07259; EC 3.4.16.4, 3.4.21.-]
  RHO11_10680: alpha-glucosidase [K15922; EC 3.2.1.199]
  RHO11_04630: SCP2 domain-containing protein [K24843]
  RHO11_06925: L-rhamnose mutarotase [K29028; EC 5.1.3.29]

The pathway described above: Metabolic pathways - Orbus mooreae
KEGG pathway omo01100

Modules complete in this genome
  Valine/isoleucine biosynthesis, pyruvate => valine / 2-oxobutanoate => isoleucine (M00019)
  Serine biosynthesis, glycerate-3P => serine (M00020)
  Cysteine biosynthesis, serine => cysteine (M00021)
  Shikimate pathway, phosphoenolpyruvate + erythrose-4P => chorismate (M00022)
  Tryptophan biosynthesis, chorismate => tryptophan (M00023)
  Phenylalanine biosynthesis, chorismate => phenylpyruvate => phenylalanine (M00024)
  Tyrosine biosynthesis, chorismate => HPP => tyrosine (M00025)
  Riboflavin biosynthesis, plants and bacteria, GTP => riboflavin/FMN/FAD (M00125)
  Tetrahydrofolate biosynthesis, GTP => THF (M00126)
  Fumarate reductase, prokaryotes (M00150)
  Histidine biosynthesis, PRPP => histidine (M00026)
  Ornithine biosynthesis, glutamate => ornithine (M00028)
  De novo purine biosynthesis, PRPP + glutamine => IMP (M00048)
  Adenine ribonucleotide biosynthesis, IMP => ADP,ATP (M00049)
  Guanine ribonucleotide biosynthesis, IMP => GDP,GTP (M00050)
  Pyrimidine ribonucleotide biosynthesis, UMP => UDP/UTP,CDP/CTP (M00052)
  Deoxyribonucleotide biosynthesis, ADP/GDP/CDP/UDP => dATP/dGTP/dCTP/dUTP (M00053)
  Glucuronate degradation, glucuronate => pyruvate + glyceraldehyde-3P (M00061)
  ADP-LDmanHep biosynthesis, sedoheptulose-7P => ADP-LDmanHep (M00064)
  C1-unit interconversion, prokaryotes (M00140)
  Citrate cycle, first carbon oxidation, oxaloacetate => 2-oxoglutarate (M00010)
  Glycolysis, core module involving three-carbon compounds (M00002)
  Pentose phosphate pathway (Pentose phosphate cycle) (M00004)
  PRPP biosynthesis, ribose-5P => PRPP (M00005)
  Pentose phosphate pathway, oxidative phase, glucose-6P => ribulose-5P (M00006)
  Glycolysis (Embden-Meyerhof pathway), glucose => pyruvate (M00001)
  Glutathione biosynthesis, glutamate => glutathione (M00118)
  Pentose phosphate pathway, non-oxidative phase, fructose-6P => ribose-5P (M00007)
  Entner-Doudoroff pathway, glucose-6P => glyceraldehyde-3P + pyruvate (M00008)
  Proline biosynthesis, glutamate => proline (M00015)
  Lysine biosynthesis, succinyl-DAP pathway, aspartate => lysine (M00016)
  Methionine biosynthesis, aspartate => homoserine => methionine (M00017)
  Threonine biosynthesis, aspartate => homoserine => threonine (M00018)
  Coenzyme A biosynthesis, pantothenate => CoA (M00120)
  Heme biosynthesis, plants and bacteria, glutamate => heme (M00121)
  UDP-Glc biosynthesis, Glc => UDP-Glc (M00549)
  Ascorbate degradation, ascorbate => D-xylulose-5P (M00550)
  Galactose degradation, Leloir pathway, galactose => alpha-D-glucose-1P (M00632)
  UDP-Gal biosynthesis, Gal => UDP-Gal (M00554)
  Dissimilatory nitrate reduction, nitrate => ammonia (M00530)
  Isoleucine biosynthesis, threonine => 2-oxobutanoate => isoleucine (M00570)
  Galacturonate degradation, bacteria, galacturonate => pyruvate + glyceraldehyde-3P (M00631)
  F-type ATPase, prokaryotes and chloroplasts (M00157)
  Phosphate acetyltransferase-acetate kinase pathway, acetyl-CoA => acetate (M00579)
  Leucine biosynthesis, 2-oxoisovalerate => 2-oxoisocaproate (M00432)
  Fatty acid biosynthesis, initiation (M00082)
  Fatty acid biosynthesis, elongation (M00083)
  Pyruvate oxidation, pyruvate => acetyl-CoA (M00307)
  Phosphatidylethanolamine (PE) biosynthesis, PA => PS => PE (M00093)
  Arginine biosynthesis, ornithine => arginine (M00844)
  Siroheme biosynthesis, glutamyl-tRNA => siroheme (M00846)
  dTDP-L-Rha biosynthesis, Glc-1P => dTDP-L-Rha (M00793)
  Lipoic acid biosynthesis, plants and bacteria, octanoyl-ACP => dihydrolipoyl-E2/H (M00881)
  Molybdenum cofactor biosynthesis, GTP => molybdenum cofactor (M00880)
  Pyrimidine deoxyribonucleotide biosynthesis, UDP => dTTP (M00938)
  UDP-GlcNAc biosynthesis, prokaryotes, Fru-6P => UDP-GlcNAc (M00909)
  Pyridoxal phosphate biosynthesis, R5P + glyceraldehyde-3P + glutamine => pyridoxal-P (M00916)
  Thiamine salvage pathway, HMP/HET => TMP (M00899)
  UDP-MurNAc biosynthesis, Fru-6P => UDP-MurNAc (M00995)
  Sulfoquinovose degradation, sulfoglycolytic Embden-Meyerhof pathway, beta-sulfoquinovose => (S)-DHPS (M01049)
  GDP-Man biosynthesis, Fru-6P => GDP-Man (M01000)
